One subsystem of denitrification_NO_state (tracykuper/mimics), a genome-scale metabolic model of Pseudomonas aeruginosa UCBPP-PA14: 18 reactions and 15 genes.

1. Aspartate carbamoyltransferase, EC 2.1.3.2
   L-Aspartate + Carbamoylphosphate → Phosphate + 2 H+ + N-Carbamoyl-L-aspartate  (default)
   Genes: pyrB [PA14_05260]

2. Dihydroorotase, EC 3.5.2.3
   H+ + N-Carbamoyl-L-aspartate → H2O + S-Dihydroorotate  (default)
   Genes: pyrC [PA14_18710]

3. dihydoorotic acid dehydrogenase (quinone8), EC 1.3.3.1, 1.3.5.2
   S-Dihydroorotate + Ubiquinone-8 → Orotate + Ubiquinol-8  (default)
   Genes: pyrD [PA14_24640]
   Note: *PY 06/11/14 Fixed the arrow from rightarrow to leqrightarrow. Was causing problems when I was checking mass imbalances. *JAB 04/16/14 - fixed ub8 ref; ASB 03/27/14 - tentative subsystem assignment; JAB 01/28/14 - MetaCyc indicates irreversibility

4. Orotate phosphoribosyltransferase, EC 2.4.2.10
   PRPP + Orotate → PPi + Orotidylic acid + H+  (default)
   Genes: pyrE [PA14_70370]
   Note: *JAB 01/31/14 - switched reaction directionality syntax, MetaCyc indicates reversibility and needs to be reversible for v6 growth

5. Orotidine-5'-phosphate decarboxylase, EC 4.1.1.23
   H+ + Orotidylic acid → CO2 + UMP  (default)
   Genes: pyrF [PA14_26890]

6. UMP kinase, EC 2.7.4.-, 2.7.4.14, 2.7.4.22, 2.7.4.4
   ATP + UMP → ADP + UDP  (default)
   Genes: pyrH [PA14_17080]

7. Cytidylate kinase (CMP), EC 2.7.4.14, 2.7.4.25
   ATP + CMP → ADP + CDP  (default)
   Genes: cmk [PA14_23320]

8. Ribonucleoside-diphosphate reductase (CDP), EC 1.17.4.1
   CDP + trdrd → H2O + dCDP + trdox  (default)
   Genes: nrdA [PA14_49460] and nrdB [PA14_49470]
   Note: *JAB 01/31/14 - switched reaction directionality syntax, function still matches SEED/MetaCyc

9. Cytidylate kinase (dCMP), EC 2.7.4.14, 2.7.4.25
   ADP + dCDP → ATP + dCMP  (default)
   Genes: cmk [PA14_23320]

10. Thioredoxin reductase (NADPH), EC 1.6.4.5, 1.8.1.9
   NADPH + H+ + trdox → NADP + trdrd  (default)
   Genes: trxB1 [PA14_30280] or trxB2 [PA14_53290]
   Note: *JAB 06/30/14 - correct according to KEGG

11. Ribonucleoside-diphosphate reductase (UDP), EC 1.17.4.1
   UDP + trdrd → H2O + dUDP + trdox  (default)
   Genes: nrdA [PA14_49460] and nrdB [PA14_49470]
   Note: *JAB 01/31/14 - switched reaction directionality syntax, function still matches SEED/MetaCyc

12. Uridylate kinase (dUMP), EC 2.7.4.4, 2.7.4.9
   ADP + dUDP → ATP + dUMP  (default)
   Genes: pyrH [PA14_17080]

13. Thymidylate synthase, EC 2.1.1.45
   5-10-Methylenetetrahydrofolate + dUMP → dTMP + Dihydrofolate  (default)
   Genes: thyA [PA14_04480]
   Note: *JAB 07/16/14 - corrected subsystem assignment

14. DTMP kinase, EC 2.7.4.12, 2.7.4.9
   ATP + dTMP → ADP + dTDP  (default)
   Genes: tmk [PA14_25740] Closed in the default model.

15. Nucleoside-diphosphate kinase (ATP:dTDP), EC 2.7.4.6
   ATP + dTDP → ADP + TTP  (default)
   Genes: ndk [PA14_14820]

16. Nucleoside-diphosphate kinase (ATP:CDP), EC 2.7.4.6
   ATP + CDP → ADP + CTP  (default)
   Genes: ndk [PA14_14820]

17. Nucleoside-diphosphate kinase (ATP:UDP), EC 2.7.4.6
   ATP + UDP → ADP + UTP  (default)
   Genes: ndk [PA14_14820]

18. CTP synthase (glutamine), EC 6.3.4.2
   H2O + ATP + L-Glutamine + UTP → ADP + Phosphate + L-Glutamate + CTP + 2 H+  (default)
   Genes: pyrG [PA14_17290]

Subsystem: Pyrimidine metabolism